bin_10_unicycler (gzampieri/coco_paper), a genome-scale metabolic model of an organism or community that the file does not name: subsystems with one or two reactions
The model file names no subsystems; reactions are grouped by the subsystem or pathway that their identifiers have in BiGG, VMH, KEGG or MetaCyc, so a group may be only a fragment of its pathway.

PHAs Metabolism
1. 3 Hydroxyacyl ACPCoA Transacylase
   (R)-3-Hydroxyhexanoyl-[acyl-carrier protein] + Coenzyme A ⇌ Acyl carrier protein + (R)-Hydroxyhexanoyl-CoA  (cytosol)
2. 3R  3 Hydroxyacyl CoANADP oxidoreductase, EC 1.1.1.36
   3-Oxohexanoyl-CoA + H+ + Nicotinamide adenine dinucleotide phosphate - reduced ⇌ Nicotinamide adenine dinucleotide phosphate + (R)-Hydroxyhexanoyl-CoA  (cytosol)

Benzoate degradation
1. 3-oxoadipyl-CoA thiolase, EC 2.3.1.174
   Coenzyme A + 3-Oxoadipyl-CoA → Acetyl-CoA + Succinyl-CoA  (cytosol)
   Genes: bin_10_unicycler__7_62

Tyrosine metabolism
1. 4 carboxy 2 hydroxymuconate 6 semialdehyde dehydrogenase, EC 1.2.1.60
   H2O + Nicotinamide adenine dinucleotide + 2-Hydroxy-5-carboxymethylmuconate-Semialdehyde → 2 H+ + Nicotinamide adenine dinucleotide - reduced + 5-Carboxymethyl-2-hydroxymuconate  (cytosol)
2. 2-oxo-hept-3-ene-1,7-dioate hydratase, EC 4.2.1.-
   H2O + 2-Oxohept-3-ene-1,7-dioate → 2,4-Dihydroxyhept-2-enedioate  (cytosol)
   Genes: bin_10_unicycler__2_182

Aminosugars metabolism
1. Phosphoacetylglucosamine mutase, EC 5.4.2.3
   N-Acetyl-D-glucosamine 6-phosphate ⇌ N-Acetyl-D-glucosamine 1-phosphate  (cytosol)
   Genes: bin_10_unicycler__1_158

Riboflavin metabolism
1. ACP1 FMN, EC 3.1.3.2
   FMN + H2O → Phosphate + Riboflavin  (cytosol)
   Genes: bin_10_unicycler__6_71

Alternate Carbon, Butanediol Metabolism
1. Acetoin dehydrogenase
   Coenzyme A + Nicotinamide adenine dinucleotide + R Acetoin → Acetaldehyde + Acetyl-CoA + H+ + Nicotinamide adenine dinucleotide - reduced  (cytosol)
   Genes: bin_10_unicycler__2_267 and bin_10_unicycler__8_113

Nucleotides
1. Adenylate kinase (d form)
   DAMP + DATP ⇌ 2 DADP  (cytosol)
   Genes: bin_10_unicycler__5_91

Purine metabolism (De novo)
1. Phosphoribosylaminoimidazole carboxylase  ATP dependent
   5-amino-1-(5-phospho-D-ribosyl)imidazole + ATP + CO2 + H2O → 5-amino-1-(5-phospho-D-ribosyl)imidazole-4-carboxylate + ADP + 2 H+ + Phosphate  (cytosol)
   Genes: bin_10_unicycler__1_186

IMP Biosynthesis
1. Phosphoribosylaminoimidazole carboxylase, EC 4.1.1.21
   5-amino-1-(5-phospho-D-ribosyl)imidazole + CO2 ⇌ 5-amino-1-(5-phospho-D-ribosyl)imidazole-4-carboxylate + H+  (cytosol)
   Genes: bin_10_unicycler__1_186

Stickland Reaction
1. D-alanine transaminase, EC 2.6.1.21
   2-Oxoglutarate + D-Alanine ⇌ D-Glutamate + Pyruvate  (cytosol)

Glycerolipid metabolism
1. Alcohol dehydrogenase  glycerol  NADP, EC 1.1.1.72
   D-Glyceraldehyde + H+ + Nicotinamide adenine dinucleotide phosphate - reduced → Glycerol + Nicotinamide adenine dinucleotide phosphate  (cytosol)
   Genes: bin_10_unicycler__13_13 or bin_10_unicycler__4_129
2. Dihydroxyacetone kinase, EC 2.7.1.29
   ATP + Dihydroxyacetone → ADP + Dihydroxyacetone phosphate + H+  (cytosol)
   Genes: bin_10_unicycler__11_59

1 2 Propanediol Catabolism
1. Alcohol dehydrogenase Propanal, EC 1.1.1.202
   H+ + Nicotinamide adenine dinucleotide - reduced + Propanal ⇌ Nicotinamide adenine dinucleotide + 1-Propanol  (cytosol)

Redox Metabolism
1. Aldehyde dehydrogenase  formaldehyde  NAD, EC 1.2.1.46
   Formaldehyde + H2O + Nicotinamide adenine dinucleotide → Formate + 2 H+ + Nicotinamide adenine dinucleotide - reduced  (cytosol)

Starch metabolism
1. Starch hydrolysis by alpha-1,4-amylase and alpha-1,6 pullulanase
   499 H2O + Starch n=1200 repeat units (300 repeat units amylose, 900 repeat units amylopectin, corresponds to potatoe starch) → 100 D-Glucose + 100 Maltose + 300 Maltotriose  (extracellular space)
   Genes: bin_10_unicycler__1_214
2. Pullulane hydrolysis by alpha-1,6 pullulanase and ?
   399 H2O + Pullulan (n=1200 repeat units, alpha-1,4 and alph-1,6 bounds) → 400 Maltotriose  (extracellular space)
   Genes: bin_10_unicycler__1_214

Starch and sucrose metabolism
1. Beta-glucoside kinase
   ATP + H2O + Cellobiose → ADP + D-Glucose 6-phosphate + D-Glucose + H+  (cytosol)

Other Amino Acid Metabolism
1. Choline dehydrogenase, EC 1.1.1.1
   Choline + Nicotinamide adenine dinucleotide → Betaine aldehyde + H+ + Nicotinamide adenine dinucleotide - reduced  (cytosol)
   Genes: bin_10_unicycler__3_130
2. G glutamyltransferase, EC 2.3.2.2
   L-Alanine + Reduced glutathione → Cys-Gly + 5 L Glutamyl L alanine  (cytosol)
   Genes: bin_10_unicycler__1_26

Secondary transporters
1. Chorismate transport inout via proton symport
   H+ [extracellular space] + Chorismate [extracellular space] ⇌ Chorismate [cytosol] + H+ [cytosol]
2. D sorbitol transport in via proton symport
   H+ [extracellular space] + D-Sorbitol [extracellular space] → H+ [cytosol] + D-Sorbitol [cytosol]

UTP/CTP de novo Synthesis
1. DHORD3, EC 1.3.3.1
   (S)-Dihydroorotate + Menaquinone 6 ⇌ Orotate + Menaquinol 6  (cytosol)

Phenylacetyl-CoA pathway
1. 1,2-Dihydroxy-1,2-dihydrophenylacetyl-CoA Hydratase/Isomerase/Ketothiolase complex
   Coenzyme A + 2 H2O + 1,2-Dihydroxy-1,2-dihydrophenylacetyl-CoA → (3S)-3-Hydroxyadipyl-CoA + Acetyl-CoA + H+ + H2  (cytosol)

Aromatic Compounds Degradation, B Ketoadipate pathway
1. Dehydroshikimate dehydratase, EC 4.2.1.118
   3-Dehydroshikimate → H2O + 3,4-Dihydroxybenzoate  (cytosol)
   Genes: bin_10_unicycler__3_192

Polyprenyl Metabolism
1. Decaprenyl synthase, EC 2.5.1.91
   Farnesyl diphosphate + 7 Isopentenyl diphosphate → 7 Diphosphate + All trans Decaprenyl diphosphate  (cytosol)
   Genes: bin_10_unicycler__6_13
2. Undecaprenyl-diphosphate synthase
   Isopentenyl diphosphate + All trans Decaprenyl diphosphate → Diphosphate + Undecaprenyl diphosphate  (cytosol)
   Genes: bin_10_unicycler__6_13

Pyrimidine catabolism
1. Dihydrouracil dehydrogenase (NADP), EC 1.3.1.2
   5,6-dihydrouracil + Nicotinamide adenine dinucleotide phosphate ⇌ H+ + Nicotinamide adenine dinucleotide phosphate - reduced + Uracil  (cytosol)
   Genes: bin_10_unicycler__7_97

Fatty Acid Degradation
1. Fatty acid  CoA ligase  tetradecanoate
   ATP + Coenzyme A + Tetradecanoate (n-C14:0) → AMP + Diphosphate + Tetradecanoyl-CoA (n-C14:0CoA)  (cytosol)
   Genes: bin_10_unicycler__1_261

Respiratory chain
1. FADOX
   Flavin adenine dinucleotide reduced + Menaquinone 6 → Flavin adenine dinucleotide oxidized + Menaquinol 6  (cytosol)

Methane metabolism
1. Formate dehydrogenase, EC 1.2.1.2
   Formate + Nicotinamide adenine dinucleotide → CO2 + Nicotinamide adenine dinucleotide - reduced  (cytosol)
   Genes: bin_10_unicycler__1_304

Phosphate and sulfur
1. FmnRD dependent monooxygenase  methanesulfonate
   Methanesulfonate + O2 + Flavin mononucleotide reduced → Formaldehyde + FMN + H+ + H2O + Sulfite  (cytosol)

Sulfur metabolism
1. FMNH2 dependent monooxygenase
   Reduced FMN + O2 + Taurine → Aminoacetaldehyde + FMN + H+ + H2O + Sulfite  (cytosol)
2. Thiosulfate Reductase, EC 2.8.1.3
   2 Reduced glutathione + Thiosulfate ⇌ Oxidized glutathione + Hydrogen sulfide + Sulfite  (cytosol)

Membrane bioenergetics
1. FMN reductase  NADPH dependent
   FMN + H+ + Nicotinamide adenine dinucleotide phosphate - reduced → Nicotinamide adenine dinucleotide phosphate + Flavin mononucleotide reduced  (cytosol)
   Genes: bin_10_unicycler__8_17

Putative Transporters
1. D-galactarte transport via proton symport, reversible
   D-Galactarate [extracellular space] + H+ [extracellular space] ⇌ D-Galactarate [cytosol] + H+ [cytosol]

Galactose metabolism
1. Galactose 1 phosphate uridylyltransferase, EC 2.7.7.64
   Alpha-D-Galactose 1-phosphate + H+ + UTP ⇌ Diphosphate + UDPgalactose  (cytosol)
   Genes: bin_10_unicycler__3_17 or bin_10_unicycler__7_30

One carbon pool by folate
1. Glycine cleavage complex, EC 2.1.2.10
   5,6,7,8-Tetrahydrofolate + S Aminomethyldihydrolipoylprotein → 5,10-Methylenetetrahydrofolate + Ammonium + Dihydrolipolprotein  (cytosol)
   Genes: bin_10_unicycler__3_76 or bin_10_unicycler__3_77

Membrane Metabolism
1. GGLUCT2
   5 L Glutamyl L alanine → L-Alanine + 5-Oxoproline  (cytosol)

Glyoxylate Metabolism
1. Glycerate kinase, EC 2.7.1.31
   ATP + (R)-Glycerate → 3-Phospho-D-glycerate + ADP + H+  (cytosol)
   Genes: bin_10_unicycler__3_91

Glyoxylate and dicarboxylate metabolism
1. Glycolate oxidase, EC 1.1.3.15
   Glycolate + O2 → Glyoxylate + Hydrogen peroxide  (cytosol)
   Genes: bin_10_unicycler__2_189
2. Serine-glyoxilate aminotransferase, EC 2.6.1.45
   Glyoxylate + L-Serine ⇌ Glycine + Hydroxypyruvate  (cytosol)

Terpenoid backbone biosynthesis
1. Hydroxymethylglutaryl-CoA lyase, EC 4.1.3.4
   Hydroxymethylglutaryl CoA C27H39N7O20P3S → Acetoacetate + Acetyl-CoA  (cytosol)

Lipids
1. B-ketoacyl synthetase (n-C14:0), EC 2.3.1.41
   Acetyl-CoA + 17 H+ + 6 Malonyl-CoA + 12 Nicotinamide adenine dinucleotide phosphate - reduced → 6 CO2 + 7 Coenzyme A + 5 H2O + 12 Nicotinamide adenine dinucleotide phosphate + Tetradecanoate (n-C14:0)  (cytosol)
   Genes: bin_10_unicycler__4_104 or (bin_10_unicycler__4_102 and bin_10_unicycler__4_103 and bin_10_unicycler__4_104 and bin_10_unicycler__4_105) or (bin_10_unicycler__4_102 and bin_10_unicycler__4_103 and bin_10_unicycler__4_104 and bin_10_unicycler__7_63)

Fatty acid elongation
1. B-ketoacyl synthetase (palmitate, n-C16:0), EC 2.3.1.85
   Acetyl-CoA + 20 H+ + 7 Malonyl-CoA + 14 Nicotinamide adenine dinucleotide phosphate - reduced → 7 CO2 + 8 Coenzyme A + 6 H2O + Hexadecanoate (n-C16:0) + 14 Nicotinamide adenine dinucleotide phosphate  (cytosol)
   Genes: bin_10_unicycler__4_104 or (bin_10_unicycler__4_102 and bin_10_unicycler__4_103 and bin_10_unicycler__4_104) or (bin_10_unicycler__4_102 and bin_10_unicycler__4_103 and bin_10_unicycler__4_104 and bin_10_unicycler__4_105)

Vitamins and Cofactor Biosynthesis
1. 2C-methyl-D-erythritol 2,4 cyclodiphosphate dehydratase
   2-C-methyl-D-erythritol 2,4-cyclodiphosphate + H+ + Ferredoxin (reduced form 4:2) → 1-hydroxy-2-methyl-2-(E)-butenyl 4-diphosphate + H2O + Ferredoxin (oxidized form 4:2)  (cytosol)
   Genes: bin_10_unicycler__6_18
2. Phosphopantothenate-cysteine ligase, EC 6.3.2.5
   D-4'-Phosphopantothenate + CTP + L-Cysteine → N-((R)-4-Phosphopantothenoyl)-L-cysteine + CDP + H+ + Phosphate  (cytosol)
   Genes: bin_10_unicycler__4_7

Inositol Metabolism
1. Methylmalonate-semialdehyde dehydrogenase (malonic semialdehyde), EC 1.2.1.27
   Coenzyme A + Malonate semialdehyde + Nicotinamide adenine dinucleotide → Acetyl-CoA + CO2 + Nicotinamide adenine dinucleotide - reduced  (cytosol)

Nicotinate and nicotinamide metabolism
1. NAPRTase, EC 2.4.2.11
   H+ + Nicotinate + 5-Phospho-alpha-D-ribose 1-diphosphate → Nicotinate D-ribonucleotide + Diphosphate  (cytosol)
   Genes: bin_10_unicycler__4_218

Purine metabolism
1. Nucleoside diphosphate kinase  ATPIDP, EC 2.7.4.6
   ATP + IDP → ADP + ITP  (cytosol)
   Genes: bin_10_unicycler__1_281

Biomass and maintenance functions
1. Nucleoside-triphosphatase (ATP), EC 3.6.4.9
   ATP + H2O → ADP + H+ + Phosphate  (cytosol)
   Genes: bin_10_unicycler__1_202 or bin_10_unicycler__3_72 or bin_10_unicycler__4_59
2. ATP maintenance requirement, EC 3.6.1.15, 3.6.1.3, 3.6.1.5
   ATP + H2O → ADP + H+ + Phosphate  (cytosol)
   Genes: none (spontaneous)

Glutathione metabolism
1. 5-Oxoproline amidohydrolase (ATP-hydrolysing) (ir), EC 3.5.2.9
   ATP + 2 H2O + 5-Oxoproline → ADP + L-Glutamate + H+ + Phosphate  (cytosol)

TCA cycle
1. Pyruvate carboxylase, EC 6.4.1.1
   ATP + Bicarbonate + Pyruvate → ADP + H+ + Oxaloacetate + Phosphate  (cytosol)
   Genes: bin_10_unicycler__3_45 or bin_10_unicycler__7_41

Phenylalanine metabolism
1. Phenylacetyl-CoA oxygenase/reductase
   H2 + O2 + Phenylacetyl-CoA → 1,2-Dihydroxy-1,2-dihydrophenylacetyl-CoA  (cytosol)
   Genes: bin_10_unicycler__8_77 and bin_10_unicycler__9_89

Propanoate metabolism
1. Propionyl-CoA carboxylase, EC 6.4.1.3
   ATP + Bicarbonate + Propanoyl-CoA → ADP + H+ + (S)-Methylmalonyl-CoA + Phosphate  (cytosol)
   Genes: bin_10_unicycler__3_43

Nucleotides and nucleic acids
1. Phosphoribosylformylglycinamidine synthase, EC 6.3.5.3
   ATP + N2-Formyl-N1-(5-phospho-D-ribosyl)glycinamide + L-Glutamine + H2O → ADP + 2-(Formamido)-N1-(5-phospho-D-ribosyl)acetamidine + L-Glutamate + 2 H+ + Phosphate  (cytosol)
   Genes: bin_10_unicycler__1_187 and bin_10_unicycler__1_188 and bin_10_unicycler__1_189
2. Uricase, EC 1.7.3.3
   2 H2O + O2 + Urate → Allantoin + CO2 + Hydrogen peroxide  (cytosol)

Raffinose Metabolism
1. Raffinose hydrolyzing enzyme, EC 3.2.1.26
   H2O + Raffinose → D-Fructose + Melibiose  (cytosol)

Pentose and glucuronate interconversions
1. Ribitol transport in via proton symporter
   H+ [extracellular space] + Ribitol [extracellular space] → H+ [cytosol] + Ribitol [cytosol]
2. Ribitol dehydrogenase, EC 1.1.1.56
   Nicotinamide adenine dinucleotide + Ribitol ⇌ H+ + Nicotinamide adenine dinucleotide - reduced + D-Ribulose  (cytosol)

Oxidoreduction of electron transfer metabolites
1. Succinyl-coA reductase (NADPH), EC 1.2.1.76
   H+ + Nicotinamide adenine dinucleotide phosphate - reduced + Succinyl-CoA ⇌ Coenzyme A + Nicotinamide adenine dinucleotide phosphate + Succinic semialdehyde  (cytosol)

SUCC transport
1. Succinate transport via ABC system
   ATP [cytosol] + H2O [cytosol] + Succinate [extracellular space] → ADP [cytosol] + H+ [cytosol] + Phosphate [cytosol] + Succinate [cytosol]
   Genes: bin_10_unicycler__8_105

Cofactor and Prosthetic Group Metabolism
1. Hydrogen peroxide reductase (thioredoxin), EC 1.11.1.16
   Hydrogen peroxide + Reduced thioredoxin → 2 H2O + Oxidized thioredoxin  (cytosol)
   Genes: bin_10_unicycler__4_176

Glycine, serine, alanine, and threonine metabolism
1. L-allo-Threonine Aldolase, EC 4.1.2.5
   L-Allo-threonine → Acetaldehyde + Glycine  (cytosol)
   Genes: bin_10_unicycler__3_41
2. Threonine aldolase, EC 4.1.2.5
   L-Threonine → Acetaldehyde + Glycine  (cytosol)
   Genes: bin_10_unicycler__3_41

Tryptophan metabolism
1. Tryptophan transaminase, EC 2.6.1.27
   2-Oxoglutarate + L-Tryptophan ⇌ L-Glutamate + Indolepyruvate  (cytosol)
   Genes: bin_10_unicycler__1_309 or bin_10_unicycler__3_199

Aminosugar metabolism
1. UDP-N-acetyl-D-glucosamine 2-epimerase (Hydrolysis), EC 5.1.3.7
   H2O + UDP-N-acetyl-D-glucosamine → N-Acetyl-D-mannosamine + H+ + UDP  (cytosol)
   Genes: bin_10_unicycler__1_101